AGORA2 Salmonella enterica subsp enterica serovar Enteritidis str CDC 2010K 1010, a genome-scale metabolic model of Salmonella enterica subsp enterica serovar Enteritidis str CDC 2010K 1010: subsystems with one or two reactions

Carbon fixation pathways in prokaryotes
- 3-hydroxypropanoyl-CoA(4-) <-> H2O + acryloyl-CoA(4-) in the cytosol. 3-Hydroxypropionyl-CoA hydro-lyase, encoded by SEEE1010_RS32355 or SEEE1010_RS27955.

Phosphonate and phosphinate metabolism
- (2-Aminoethyl)phosphonate + Pyruvate -> L-alanine + Phosphonoacetaldehyde in the cytosol. 2 aminoethylphosphonate pyruvate transaminase (EC 2.6.1.37), encoded by SEEE1010_RS41065.

Aminobenzoate degradation
- Benzamide + H2O -> benzoate + Ammonium in the cytosol. Acylamide aminohydrolase (EC 3.5.1.4), encoded by SEEE1010_RS41685 or SEEE1010_RS40130.

Transport, extracellular
- Benzamide [extracellular space] <-> Benzamide [periplasm]. Benzamide diffusion extracellular to periplasm, no gene assigned.

Biosynthesis of siderophore group nonribosomal peptides
- H2O + Isochorismate -> 2,3-Dihydro-2,3-dihydroxybenzoate + Pyruvate in the cytosol. isochorismatase (EC 3.3.2.1), encoded by SEEE1010_RS40300.
- 2,3-Dihydro-2,3-dihydroxybenzoate + NAD+ <-> 2,3-Dihydroxybenzoate + H+ + NADH in the cytosol. 2,3-dihydro-2,3-dihydroxybenzoate dehydrogenase (EC 1.3.1.28), encoded by SEEE1010_RS40295.

Nucleotide sugar metabolism
- dTTP + D-Glucose 1-phosphate + H+ -> dTDP-glucose(2-) + Diphosphate in the cytosol. Glucose-1-Phosphate Thymidylyltransferase (EC 2.7.7.24), encoded by SEEE1010_RS29710 or SEEE1010_RS32635.
- dTDP-glucose(2-) -> dTDP-4-dehydro-6-deoxy-alpha-D-glucose(2-) + H2O in the cytosol. DTDPglucose 4, 6-Dehydratase (EC 4.2.1.46), encoded by SEEE1010_RS29745 or SEEE1010_RS32640 or SEEE1010_RS29700.

tRNA Charging
- L-Glutamyl-tRNA(Glu) + H+ + NADPH -> L-Glutamate 1-semialdehyde + NADP+ + tRNA (Glu) in the cytosol. glutamyl-tRNA reductase (EC 1.2.1.70), encoded by SEEE1010_RS43755.
- ATP + L-glutamate + tRNA (Glu) -> AMP + L-Glutamyl-tRNA(Glu) + Diphosphate in the cytosol. Glutamyl-tRNA synthetase (EC 6.1.1.17), encoded by SEEE1010_RS28110.

Miscellaneous
- CO2 + H2O <-> H+ + Bicarbonate in the cytosol. Carboxylic Acid Dissociation (EC 4.2.1.1), encoded by SEEE1010_RS25900 or SEEE1010_RS33375.

Squalene and cholesterol synthesis
- Isopentenyl diphosphate <-> Dimethylallyl diphosphate in the cytosol. Isopentenyl-Diphosphate D-Isomerase (EC 5.3.3.2), encoded by SEEE1010_RS35525.

Aminophosphonate metabolism
- H2O + Phosphonoacetaldehyde -> Acetaldehyde + phosphate in the cytosol. phosphonoacetaldehyde hydrolase (EC 3.11.1.1), encoded by SEEE1010_RS41060.

Oxidative phosphorylation
- H2O + Diphosphate -> H+ + 2 phosphate in the cytosol. Inorganic Diphosphatase (EC 3.6.1.1), encoded by SEEE1010_RS38055.

Lipoate metabolism
- ATP + Lipoate <-> lipoyl-AMP(1-) + Diphosphate in the cytosol. RE1944 (EC 2.3.1.65), encoded by SEEE1010_RS24615 or SEEE1010_RS24610.

Selenoamino acid metabolism
- ATP + H2O + Selenide -> AMP + phosphate + Selenophosphate in the cytosol. Selenophosphate Synthase (EC 2.7.9.3), encoded by SEEE1010_RS31200.

Naphthalene degradation
- Naphthyl-2-methyl-succinic acid + Succinyl-CoA <-> Naphthyl-2-methyl-succinyl-CoA + Succinate in the cytosol. Acetyl-CoA:acetoacetyl-CoA transferase, alpha subunit (EC 2.8.3.8) (EC 2.8.3.-), encoded by SEEE1010_RS31475 and SEEE1010_RS31475.